One subsystem of phaeogem Ectocarpus sp3 FEMALE, a genome-scale metabolic model of Ectocarpus: 6 reactions and 13 genes.

reaction | equation | compartment | EC | gene rule | PMID
L-Isoleucine:2-oxoglutarate aminotransferase | L-isoleucine + 2-oxoglutarate ⇌ L-glutamate + (3S)-3-methyl-2-oxopentanoate | cytosol | - | (Ecto_sp3_F_contig31257_9109_1 and Ecto_sp3_F_contig5343_13006_1) or (Ecto_sp3_F_contig910_17276_1) or (Ecto_sp3_F_contig692_15011_1) or (Ecto_sp3_F_contig6550_14608_1) or (Ecto_sp3_F_contig6550_14608_1 and Ecto_sp3_F_contig31257_9109_1 and Ecto_sp3_F_contig5343_13006_1) or (Ecto_sp3_F_contig5343_13006_1) | -
RXN-15121 | (2Z)-2-aminobut-2-enoate → 2-iminobutanoate | cytosol | - | - | -
RXN-15123 | 2-iminobutanoate + H2O + H+ → 2-oxobutanoate + ammonium | cytosol | - | (Ecto_sp3_F_contig27553_8237_1) or (Ecto_sp3_F_contig8401_16588_1) or (Ecto_sp3_F_contig8401_16588_1 and Ecto_sp3_F_contig27553_8237_1) | -
2-aceto-2-hydroxy-butyrate synthase | H+ + pyruvate + 2-oxobutanoate → (S)-2-aceto-2-hydroxybutanoate + CO2 | cytosol | - | Ecto_sp3_F_contig67_14774_1 | -
ketol-acid reductoisomerase (2-Acetolactate) | H+ + (S)-2-aceto-2-hydroxybutanoate + NADPH → (R)-2,3-dihydroxy-3-methylpentanoate + NADP+ | cytosol | - | (Ecto_sp3_F_contig2306_6989_1) or (Ecto_sp3_F_contig6834_14918_1) or (Ecto_sp3_F_contig23506_7105_1) or (Ecto_sp3_F_contig23506_7105_1 and Ecto_sp3_F_contig6834_14918_1) | -
2,3-Dihydroxy-3-methylvalerate dehydratase | (R)-2,3-dihydroxy-3-methylpentanoate → (3S)-3-methyl-2-oxopentanoate + H2O | cytosol | - | Ecto_sp3_F_contig306_8972_1 and Ecto_sp3_F_contig6233_14264_1 | -

Subsystem: L-isoleucine biosynthesis I (from threonine)